Organism: Escherichia coli S88
Category: Metabolite Pathway / Metabolic

Summary
The metabolism of starch and sucrose begins with D-fructose interacting with a D-glucose in a reversible reaction through a maltodextrin glucosidase resulting in a water molecule and a sucrose. D-fructose is phosphorylated through an ATP driven fructokinase resulting in the release of an ADP, a hydrogen ion and a Beta-D-fructofuranose 6-phosphate. This compound can also be introduced into the cytoplasm through either a mannose PTS permease or a hexose-6-phosphate:phosphate antiporter. The Beta-D-fructofuranose 6-phosphate is isomerized through a phosphoglucose isomerase resulting in a Beta-D-glucose 6-phosphate. This compound can also be incorporated by glucose PTS permease or a hexose-6-phosphate:phosphate antiporter. The beta-D-glucose 6 phosphate can also be produced by a D-glucose being phosphorylated by an ATP-driven glucokinase resulting in a ADP, a hydrogen ion and a Beta-D-glucose 6 phosphate. The beta-D-glucose can produce alpha-D-glucose-1-phosphate by two methods: 1.-Beta-D-glucose is isomerized into an alpha-D-Glucose 6-phosphate and then interacts in a reversible reaction through a phosphoglucomutase-1 resulting in a alpha-D-glucose-1-phosphate. 2.-Beta-D-glucose interacts with a putative beta-phosphoglucomutase resulting in a Beta-D-glucose 1-phosphate. Beta-D-glucose 1-phosphate can be incorporated into the cytoplasm through a glucose PTS permease. This compound is then isomerized into a Alpha-D-glucose-1-phosphate The beta-D-glucose can cycle back into a D-fructose by first interacting with D-fructose in a reversible reaction through a Polypeptide: predicted glucosyltransferase resulting in the release of a phosphate and a sucrose. The sucrose then interacts in a reversible reaction with a water molecule through a maltodextrin glucosidase resulting in a D-glucose and a D-fructose. Alpha-D-glucose-1-phosphate can produce glycogen in by two different sets of reactions: 1.-Alpha-D-glucose-1-phosphate interacts with a hydrogen ion and an ATP through a glucose-1-phosphate adenylyltransferase resulting in a pyrophosphate and an ADP-glucose. The ADP-glucose then interacts with an amylose through a glycogen synthase resulting in the release of an ADP and an Amylose. The amylose then interacts with 1,4-α-glucan branching enzyme resulting in glycogen 2.- Alpha-D-glucose-1-phosphate interacts with amylose through a maltodextrin phosphorylase resulting in a phosphate and a glycogen. Alpha-D-glucose-1-phosphate can also interacts with UDP-galactose through a galactose-1-phosphate uridylyltransferase resulting in a galactose 1-phosphate and a Uridine diphosphate glucose. The UDP-glucose then interacts with an alpha-D-glucose 6-phosphate through a trehalose-6-phosphate synthase resulting in a uridine 5'-diphosphate, a hydrogen ion and a Trehalose 6- phosphate. The latter compound can also be incorporated into the cytoplasm through a trehalose PTS permease. Trehalose interacts with a water molecule through a trehalose-6-phosphate phosphatase resulting in the release of a phosphate and an alpha,alpha-trehalose.The alpha,alpha-trehalose can also be obtained from glycogen being metabolized through a glycogen debranching enzyme resulting in a the alpha, alpha-trehalose. This compound ca then be hydrated through a cytoplasmic trehalase resulting in the release of an alpha-D-glucose and a beta-d-glucose. Alpha-D-glucose-1-phosphate can be metabolized to produce dTDP-Beta-L-rhamnose. This happens by Alpha-D-glucose-1-phosphate reacting with a dTTP and a hydrogen ion through a dTDP-glucose pyrophosphorylase resulting in the release of a pyrophosphate and a dTDP-alpha-D-glucose. This coumpound in turn reacts with a dTDP-glucose 4,6-dehydratase resulting in the release of a water molecule and a dTDP-4-dehydro-6-deoxy-alpha-D-glucopyranose. The latter compound reacts with a dTDP-4-dehydrorhamnose 3,5-epimerase resulting in the release of a dTDP-4-dehydro-beta-L-rhamnose. This compound in turn gets metabolized by a NADPH dependent dTDP-4-dehydrorhamnose reductase resulting in a release of a NADP and a dTDP-beta-L-rhamnose Glycogen is then metabolized by reacting with a phosphate through a glycogen phosphorylase resulting in a alpha-D-glucose-1-phosphate and a dextrin. The dextrin is then hydrated through a glycogen phosphorylase-limit dextrin α-1,6-glucohydrolase resulting in the release of a debranched limit dextrin and a maltotetraose. This compound can also be incorporated into the cytoplasm through a maltose ABC transporter. The maltotetraose interacts with a phosphate through a maltodextrin phosphorylase releasing a alpha-D-glucose-1-phosphate and a maltotriose. The maltotriose can also be incorporated through a maltose ABC transporter. The maltotriose can then interact with water through a maltodextrin glucosidase resulting in a D-glucose and a D-maltose. D-maltose can also be incorporated through a maltose ABC transporter The D-maltose can then interact with a maltotriose through a amylomaltase resulting in a maltotetraose and a D-glucose. The D-glucose is then phosphorylated through an ATP driven glucokinase resulting in a hydrogen ion, an ADP and a Beta-D-glucose 6-phosphate

References
PMID 1530890

Pathway: Starch and Sucrose Metabolism (SMP0457364)